Cardiolipin Biosynthesis CL(12:0/i-14:0/a-17:0/19:0) (SMP0268094)

Organism: Mus musculus
Category: Metabolite Pathway / Metabolic

Summary:
Cardiolipin (CL) is an important component of the inner mitochondrial membrane where it constitutes about 20% of the total lipid composition. It is essential for the optimal function of numerous enzymes that are involved in mitochondrial energy metabolism (Wikipedia). Cardiolipin biosynthesis occurs mainly in the mitochondria, but there also exists an alternative synthesis route for CDP-diacylglycerol that takes place in the endoplasmic reticulum. This second route may supplement this pathway. All membrane-localized enzymes are coloured dark green in the image. First, dihydroxyacetone phosphate (or glycerone phosphate) from glycolysis is used by the cytosolic enzyme glycerol-3-phosphate dehydrogenase [NAD(+)] to synthesize sn-glycerol 3-phosphate. Second, the mitochondrial outer membrane enzyme glycerol-3-phosphate acyltransferase esterifies an acyl-group to the sn-1 position of sn-glycerol 3-phosphate to form 1-acyl-sn-glycerol 3-phosphate (lysophosphatidic acid or LPA). Third, the enzyme 1-acyl-sn-glycerol-3-phosphate acyltransferase converts LPA into phosphatidic acid (PA or 1,2-diacyl-sn-glycerol 3-phosphate) by esterifying an acyl-group to the sn-2 position of the glycerol backbone. PA is then transferred to the inner mitochondrial membrane to continue cardiolipin synthesis. Fourth, magnesium-dependent phosphatidate cytidylyltransferase catalyzes the conversion of PA into CDP-diacylglycerol. Fifth, CDP-diacylglycerol--glycerol-3-phosphate 3-phosphatidyltransferase synthesizes phosphatidylglycerophosphate (PGP). Sixth, phosphatidylglycerophosphatase and protein-tyrosine phosphatase dephosphorylates PGP to form phosphatidylglycerol (PG). Last, cardiolipin synthase catalyzes the synthesis of cardiolipin by transferring a phosphatidyl group from a second CDP-diacylglycerol to PG. It requires a divalent metal cation cofactor.

Proteins:
Glycerol-3-phosphate dehydrogenase [NAD(+)], cytoplasmic (Gpd1, P13707); Glycerol-3-phosphate dehydrogenase [NAD(+)], cytoplasmic (Gpd1, Q5DTS5); 1-Acyl-sn-glycerol-3-phosphate acyltransferase epsilon (Agpat5, Q9D1E8); 1-acyl-sn-glycerol-3-phosphate acyltransferase epsilon (Agpat5, Q8CGN6); Phosphatidate cytidylyltransferase 2 (Cds2, Q99L43); Phosphatidate cytidylyltransferase 2 (Cds2, Q6NSU1); CDP-diacylglycerol--glycerol-3-phosphate 3-phosphatidyltransferase, mitochondrial (Pgs1, Q8BHF7); CDP-diacylglycerol--glycerol-3-phosphate 3-phosphatidyltransferase, mitochondrial (Pgs1, Q8R4R7); Phosphatidylglycerophosphatase and protein-tyrosine phosphatase 1 (Ptpmt1, Q66GT5); Phosphatidylglycerophosphatase and protein-tyrosine phosphatase 1 (Ptpmt1, Q9D622); Glycerol-3-phosphate acyltransferase

Genes in the diagram:
Gpam

Metabolites:
Coenzyme A; Cytidine monophosphate; Cytidine triphosphate; Dihydroxyacetone phosphate; Glycerol 3-phosphate; Hydrogen Ion; Isotetradecanoyl-CoA; Lauroyl-CoA; LysoPA(12:0/0:0); NAD; NADH; PG(16:0/16:0); Phosphate; Pyrophosphate; Water

Reactions among these elements:
1. Dihydroxyacetone phosphate + NADH => Glycerol 3-phosphate + NAD; enzyme: Glycerol-3-phosphate dehydrogenase [NAD(+)], cytoplasmic (Gpd1)
2. Lauroyl-CoA + Glycerol 3-phosphate => Coenzyme A + LysoPA(12:0/0:0); enzyme: Glycerol-3-phosphate acyltransferase (Gpam), glycerol-3-phosphate acyltransferase

References:
PMID 3027100, PMID 3755721, PMID 3015943, PMID 1721057, PMID 16682971, PMID 16141072